Aminosugars metabolism in Acinetobacter baumannii strain 470.2673
Subsystem of iCN718 strain model 470.2673, a genome-scale metabolic model of Acinetobacter baumannii strain 470.2673. It holds 10 reactions and 8 genes.

- D-Fructose 6-phosphate + L-Glutamine => D-Glucosamine 6-phosphate + L-Glutamate in the cytosol. Glutamine-fructose-6-phosphate transaminase (EC 2.6.1.16), encoded by ABAYE0089.
- D-Glucosamine 1-phosphate <=> D-Glucosamine 6-phosphate in the cytosol. Phosphoglucosamine mutase (EC 5.4.2.10), encoded by ABAYE0167.
- Acetyl-CoA + D-Glucosamine 1-phosphate => N-Acetyl-D-glucosamine 1-phosphate + Coenzyme A + H+ in the cytosol. Glucosamine-1-phosphate N-acetyltransferase (EC 2.3.1.157, 2.3.1.4), encoded by ABAYE0090.
- N-Acetyl-D-glucosamine 1-phosphate + H+ + UTP C9H11N2O15P3 <=> Diphosphate + UDP-N-acetyl-D-glucosamine in the cytosol. UDP-N-acetylglucosamine diphosphorylase (EC 2.7.7.23), encoded by ABAYE0090.
- H2O + UDP-N-acetyl-D-glucosamine <=> N-Acetyl-D-mannosamine + H+ + UDP C9H11N2O12P2 in the cytosol. UDP-N-acetyl-D-glucosamine 2-epimerase (Hydrolysis) (EC 3.2.1.183, 5.1.3.14, 5.1.3.7), encoded by ABAYE0969.
- UDP-N-acetyl-D-glucosamine <=> UDP-N-acetyl-D-mannosamine in the cytosol. UDP-N-acetylglucosamine 2-epimerase (EC 5.1.3.14), encoded by ABAYE0969.
- H2O + 2 Nicotinamide adenine dinucleotide + UDP-N-acetyl-D-mannosamine => 3 H+ + 2 Nicotinamide adenine dinucleotide - reduced + UDP-N-acetyl-D-mannosaminouronate in the cytosol. UDP-N-acetyl-D-mannosamine oxidoreductase (EC 1.1.1.336), encoded by ABAYE3815.
- Phosphoenolpyruvate + UDP-N-acetyl-D-glucosamine => Phosphate + UDP-N-acetyl-3-O-(1-carboxyvinyl)-D-glucosamine in the cytosol. UDP-N-acetylglucosamine 1-carboxyvinyltransferase (EC 2.5.1.7), encoded by ABAYE3133.
- H+ + Nicotinamide adenine dinucleotide phosphate - reduced + UDP-N-acetyl-3-O-(1-carboxyvinyl)-D-glucosamine => Nicotinamide adenine dinucleotide phosphate + UDP-N-acetylmuramate in the cytosol. UDP-N-acetylenolpyruvoylglucosamine reductase (EC 1.3.1.98), encoded by ABAYE1526.
- N,N'-diacetylchitobiose + H2O => 2 N-Acetyl-D-glucosamine in the cytosol. Beta-N-acetylhexosaminidase, cytosol (EC 3.2.1.52), encoded by ABAYE3272.

Genes: ABAYE0089, ABAYE0167, ABAYE0090, ABAYE0969, ABAYE3815, ABAYE3133, ABAYE1526, ABAYE3272